KBase model GCF_001652465.1: Purine metabolism
Organism: Microbacterium aurantiacum
50 reactions and 41 genes.
The model file names no subsystems; reactions are grouped by the subsystem or pathway that their identifiers have in BiGG, VMH, KEGG or MetaCyc, so a group may be only a fragment of its pathway.

reaction | equation | compartment | EC | gene rule | PMID
rxn00097_c0: ATP:AMP phosphotransferase | ATP + AMP + H+ <-> 2 ADP | cytosol | 2.7.4.3 | A8L33_RS05940 and A8L33_RS13375 | -
rxn02938_c0: 1-(5-Phospho-D-ribosyl)-5-amino-4-imidazolecarboxylate carboxy-lyase | H+ + 5'-Phosphoribosyl-4-carboxy-5-aminoimidazole -> CO2 + AIR | cytosol | 4.1.1.21 | (A8L33_RS07360 and A8L33_RS07350) or A8L33_RS07350 or A8L33_RS07360 | -
rxn02937_c0: 2-(Formamido)-N1-(5-phosphoribosyl)acetamidine cyclo-ligase (ADP-forming) | ATP + 5'-Phosphoribosylformylglycinamidine <-> ADP + Phosphate + H+ + AIR | cytosol | 6.3.3.1 | A8L33_RS04510 | -
rxn01445_c0: 2'-Deoxyguanosine 5'-monophosphate phosphohydrolase | H2O + dGMP -> Phosphate + Deoxyguanosine | cytosol | 3.1.3.5 | A8L33_RS05725 | -
rxn01352_c0: dGTP triphosphohydrolase | H2O + dGTP <-> Deoxyguanosine + Triphosphate | cytosol | 3.1.5.1 | A8L33_RS10720 and A8L33_RS08900 | -
rxn01446_c0: Deoxyguanosine:orthophosphate ribosyltransferase | Phosphate + Deoxyguanosine <-> Guanine + deoxyribose-1-phosphate | cytosol | 2.4.2.1, 2.4.2.4 | A8L33_RS07290 | -
rxn01548_c0: guanosine:phosphate alpha-D-ribosyltransferase | Phosphate + Guanosine <-> Guanine + Ribose 1-phosphate | cytosol | 2.4.2.1, 2.4.2.15 | A8L33_RS07290 | -
rxn00915_c0: GMP:diphosphate 5-phospho-alpha-D-ribosyltransferase | PRPP + Guanine -> PPi + H+ + GMP | cytosol | 2.4.2.22, 2.4.2.7, 2.4.2.8 | A8L33_RS04835 | -
rxn00913_c0: Guanosine 5'-monophosphate phosphohydrolase | H2O + GMP -> Phosphate + Guanosine | cytosol | 3.1.3.5 | A8L33_RS05725 | -
rxn00239_c0: ATP:GMP phosphotransferase | ATP + H+ + GMP <-> ADP + GDP | cytosol | 2.7.4.8 | A8L33_RS10105 | -
rxn01358_c0: inosine:phosphate alpha-D-ribosyltransferase | Phosphate + Inosine <-> HYXN + Ribose 1-phosphate | cytosol | 2.4.2.1, 2.4.2.15 | A8L33_RS07290 | -
rxn00836_c0: IMP:diphosphate phospho-D-ribosyltransferase | PRPP + HYXN -> PPi + H+ + IMP | cytosol | 2.4.2.8 | A8L33_RS04835 | -
rxn00838_c0: IMP:L-aspartate ligase (GDP-forming) | GTP + L-Aspartate + IMP -> Phosphate + GDP + 2 H+ + Adenylosuccinate | cytosol | 6.3.4.4 | A8L33_RS04160 | -
rxn00800_c0: N6-(1,2-dicarboxyethyl)AMP AMP-lyase (fumarate-forming) | Adenylosuccinate <-> AMP + Fumarate | cytosol | 4.3.2.2 | A8L33_RS03095 | -
rxn03136_c0: 1-(5'-Phosphoribosyl)-5-amino-4-(N-succinocarboxamide)-imidazole AMP-lyase | SAICAR <-> H+ + Fumarate + AICAR | cytosol | 4.3.2.2 | A8L33_RS03095 | -
rxn03137_c0: 10-Formyltetrahydrofolate:5'-phosphoribosyl-5-amino-4-imidazolecarboxamide formyltransferase | 10-Formyltetrahydrofolate + AICAR <-> Tetrahydrofolate + FAICAR | cytosol | 2.1.2.3 | A8L33_RS06890 | -
rxn03004_c0: 10-Formyltetrahydrofolate:5'-phosphoribosylglycinamide formyltransferase | 10-Formyltetrahydrofolate + GAR <-> H+ + Tetrahydrofolate + N-Formyl-GAR | cytosol | 2.1.2.2 | A8L33_RS06885 and A8L33_RS02270 | -
rxn03084_c0: 5'-Phosphoribosylformylglycinamide:L-glutamine amido-ligase (ADP-forming) | H2O + ATP + L-Glutamine + N-Formyl-GAR -> ADP + Phosphate + L-Glutamate + H+ + 5'-Phosphoribosylformylglycinamidine | cytosol | 6.3.5.3 | A8L33_RS04400 and A8L33_RS04405 and A8L33_RS04220 | -
rxn00832_c0: IMP 1,2-hydrolase (decyclizing) | H2O + IMP <-> FAICAR | cytosol | 2.1.2.3, 3.5.4.10 | A8L33_RS06890 | -
rxn00831_c0: Inosine 5'-monophosphate phosphohydrolase | H2O + IMP -> Phosphate + Inosine | cytosol | 3.1.3.5, 3.1.3.99 | A8L33_RS05725 | -
rxn00834_c0: IMP:NAD+ oxidoreductase | H2O + NAD + IMP <-> NADH + H+ + XMP | cytosol | 1.1.1.205 | A8L33_RS06680 and A8L33_RS07715 and A8L33_RS06670 | -
rxn00917_c0: Xanthosine-5'-phosphate:L-glutamine amido-ligase (AMP-forming) | H2O + ATP + L-Glutamine + XMP -> PPi + AMP + L-Glutamate + 3 H+ + GMP | cytosol | 6.3.5.2 | A8L33_RS06705 | -
rxn01961_c0: Xanthosine 5'-phosphate phosphohydrolase | H2O + XMP -> Phosphate + Xanthosine | cytosol | 3.1.3.5 | A8L33_RS05725 | -
rxn01649_c0: Xanthosine:orthophosphate ribosyltransferase | Phosphate + Xanthosine <-> XAN + Ribose 1-phosphate | cytosol | 2.4.2.-, 2.4.2.1 | A8L33_RS07290 | -
rxn01297_c0: hypoxanthine:NAD+ oxidoreductase | H2O + NAD + HYXN <-> NADH + H+ + XAN | cytosol | 1.17.1.4 | A8L33_RS04360 or A8L33_RS04365 or A8L33_RS04360 | -
rxn01522_c0: xanthine:NAD+ oxidoreductase | H2O + NAD + XAN -> NADH + H+ + Urate | cytosol | 1.1.1.204, 1.17.1.4 | A8L33_RS04365 and A8L33_RS04360 | -
rxn01544_c0: XMP:pyrophosphate phosphoribosyltransferase | PRPP + XAN -> PPi + H+ + XMP | cytosol | 2.4.2.22, 2.4.2.8 | A8L33_RS04835 | -
rxn01138_c0: Adenosine:phosphate alpha-D-ribosyltransferase | Phosphate + Adenosine <-> Adenine + Ribose 1-phosphate | cytosol | 2.4.2.1 | A8L33_RS07290 | -
rxn00139_c0: AMP:diphosphate phospho-D-ribosyltransferase | PRPP + Adenine -> PPi + AMP + H+ | cytosol | 2.4.2.7, 2.4.2.8 | A8L33_RS04265 | -
rxn01859_c0: Deoxyadenosine:orthophosphate ribosyltransferase | Phosphate + Deoxyadenosine <-> Adenine + deoxyribose-1-phosphate | cytosol | 2.4.2.1 | A8L33_RS07290 | -
rxn01985_c0: Deoxyinosine:orthophosphate ribosyltransferase | Phosphate + Deoxyinosine <-> HYXN + deoxyribose-1-phosphate | cytosol | 2.4.2.1, 2.4.2.4 | A8L33_RS07290 | -
rxn04457_c0: rxn04457 | 5-Hydroxy-2-oxo-4-ureido-2,5-dihydro-1H-imidazole-5-carboxylate -> CO2 + (R)-Allantoin | cytosol | - | - | -
rxn00790_c0: 5-phosphoribosylamine:diphosphate phospho-alpha-D-ribosyltransferase (glutamate-amidating) | H2O + L-Glutamine + PRPP -> PPi + L-Glutamate + H+ + 5-Phosphoribosylamine | cytosol | 2.4.2.14 | A8L33_RS04515 | -
rxn02895_c0: 5-Phospho-D-ribosylamine:glycine ligase (ADP-forming) | ATP + Glycine + 5-Phosphoribosylamine -> ADP + Phosphate + H+ + GAR | cytosol | 6.3.4.13 | A8L33_RS04485 | -
rxn00237_c0: ATP:GDP phosphotransferase | ATP + GDP <-> ADP + GTP | cytosol | 2.7.4.6 | A8L33_RS11005 | -
rxn00132_c0: Adenosine 5'-monophosphate phosphohydrolase | H2O + AMP -> Phosphate + Adenosine | cytosol | 3.1.3.5 | A8L33_RS05725 | -
rxn01137_c0: Adenosine aminohydrolase | H2O + H+ + Adenosine -> NH3 + Inosine | cytosol | 3.5.4.4 | A8L33_RS04345 and A8L33_RS07220 | -
rxn01509_c0: ATP:(d)GMP phosphotransferase | ATP + H+ + dGMP <-> ADP + dGDP | cytosol | 2.7.4.12, 2.7.4.8 | A8L33_RS10105 | -
rxn01353_c0: ATP:dGDP phosphotransferase | ATP + dGDP <-> ADP + dGTP | cytosol | 2.7.4.6 | A8L33_RS11005 | -
rxn03147_c0: 1-(5-Phosphoribosyl)-5-amino-4-carboxyimidazole:L-aspartate ligase (ADP-forming) | ATP + L-Aspartate + 5'-Phosphoribosyl-4-carboxy-5-aminoimidazole -> ADP + Phosphate + H+ + SAICAR | cytosol | 6.3.2.6 | A8L33_RS04435 | -
rxn00515_c0: ATP:IDP phosphotransferase | ATP + IDP <-> ADP + ITP | cytosol | 2.7.4.6 | A8L33_RS11005 | -
rxn00775_c0: ADPribose ribophosphohydrolase | H2O + ADPribose -> AMP + 2 H+ + ribose-5-phosphate | cytosol | 3.6.1.-, 3.6.1.13, 3.6.1.21 | A8L33_RS05550 and A8L33_RS08760 | -
rxn05231_c0: 2'-Deoxyadenosine 5'-diphosphate:oxidized-thioredoxin 2'-oxidoreductase | ADP + trdrd -> H2O + dADP + trdox | cytosol | 1.17.4.1 | A8L33_RS12945 and A8L33_RS12940 and A8L33_RS12950 | -
rxn01127_c0: ATP:dAMP phosphotransferase | ATP + H+ + dAMP <-> ADP + dADP | cytosol | 2.7.4.11, 2.7.4.3 | A8L33_RS05940 and A8L33_RS13375 | -
rxn00839_c0: ATP:dADP phosphotransferase | ATP + dADP <-> ADP + dATP | cytosol | 2.7.4.6 | A8L33_RS11005 | -
rxn00303_c0: ATP:GTP 3'-diphosphotransferase | ATP + GTP <-> AMP + 2 H+ + Guanosine 5'-triphosphate,3'-diphosphate | cytosol | 2.7.6.5 | A8L33_RS09975 or A8L33_RS05355 | -
rxn00065_c0: ATP diphosphate-lyase (cyclizing; 3',5'-cyclic-AMP-forming) | ATP -> PPi + H+ + cAMP | cytosol | 4.6.1.1 | (A8L33_RS09030 and A8L33_RS03895) or (A8L33_RS03895 and A8L33_RS09030) | -
rxn01507_c0: 2'-Deoxyadenosine 5'-monophosphate phosphohydrolase | H2O + dAMP -> Phosphate + Deoxyadenosine | cytosol | 3.1.3.5 | A8L33_RS05725 | -
rxn01858_c0: Deoxyadenosine aminohydrolase | H2O + H+ + Deoxyadenosine -> NH3 + Deoxyinosine | cytosol | 3.5.4.4 | A8L33_RS04345 and A8L33_RS07220 | -
rxn05233_c0: 2'-Deoxyguanosine 5'-diphosphate:oxidized-thioredoxin 2'-oxidoreductase | GDP + trdrd -> H2O + dGDP + trdox | cytosol | 1.17.4.1 | A8L33_RS12945 and A8L33_RS12940 and A8L33_RS12950 | -